Pathway: Nucleotide metabolism - Serratia sp. SCBI
KEGG pathway sers01232
Organism: Serratia sp. SCBI (Prokaryotes > Bacteria > Enterobacteria > Serratia)
Projected from a reference pathway through KEGG orthologs, so not all of it need apply to this organism.
Only part of this genome's gene assignments is listed here.
Class: Pathway map

Deoxyribonucleotide biosynthesis, ADP/GDP/CDP/UDP => dATP/dGTP/dCTP/dUTP (module M00053, complete in this genome)
1. ADP => dADP. dADP + Thioredoxin disulfide + H2O <=> Thioredoxin + ADP (R02017, EC 1.17.4.1). Catalysed by ribonucleoside-diphosphate reductase alpha chain: SERRSCBI_16385, SERRSCBI_18605; ribonucleoside-diphosphate reductase beta chain: nrdB (SERRSCBI_16390), nrdF (SERRSCBI_18610).
2. dADP <=> dATP. ATP + dADP <=> ADP + dATP (R01137, EC 2.7.4.6). Catalysed by nucleoside-diphosphate kinase: ndk (SERRSCBI_18115).
3. New starting compound: GDP => dGDP. dGDP + Thioredoxin disulfide + H2O <=> GDP + Thioredoxin (R02019, EC 1.17.4.1). Catalysed by ribonucleoside-diphosphate reductase alpha chain: SERRSCBI_16385, SERRSCBI_18605; ribonucleoside-diphosphate reductase beta chain: nrdB, nrdF.
4. dGDP <=> dGTP. ATP + dGDP <=> ADP + dGTP (R01857, EC 2.7.4.6). Catalysed by nucleoside-diphosphate kinase: ndk.
5. New starting compound: CDP => dCDP. dCDP + Thioredoxin disulfide + H2O <=> Thioredoxin + CDP (R02024, EC 1.17.4.1). Catalysed by ribonucleoside-diphosphate reductase alpha chain: SERRSCBI_16385, SERRSCBI_18605; ribonucleoside-diphosphate reductase beta chain: nrdB, nrdF.
6. dCDP <=> dCTP. ATP + dCDP <=> ADP + dCTP (R02326, EC 2.7.4.6). Catalysed by nucleoside-diphosphate kinase: ndk.
7. New starting compound: UDP <=> dUDP. dUDP + Thioredoxin disulfide + H2O <=> Thioredoxin + UDP (R02018, EC 1.17.4.1). Catalysed by ribonucleoside-diphosphate reductase alpha chain: SERRSCBI_16385, SERRSCBI_18605; ribonucleoside-diphosphate reductase beta chain: nrdB, nrdF.
8. dUDP <=> dUTP. ATP + dUDP <=> ADP + dUTP (R02331, EC 2.7.4.6). Catalysed by nucleoside-diphosphate kinase: ndk.

Pyrimidine deoxyribonucleotide biosynthesis, UDP => dTTP (module M00938, complete in this genome)
1. UDP <=> dUDP. Reaction R02018 (SERRSCBI_16385, SERRSCBI_18605, nrdB, nrdF), as in step 7 of module M00053.
2. dUDP <=> dUTP. Reaction R02331 (ndk), as in step 8 of module M00053.
3. dUTP => dUMP. dUTP + H2O <=> dUMP + Diphosphate (R02100, EC 3.6.1.23). Catalysed by dUTP diphosphatase: dut (SERRSCBI_23150).
4. dUMP => dTMP. dUMP + 5,10-Methylenetetrahydrofolate <=> Dihydrofolate + dTMP (R02101, EC 2.1.1.45). Catalysed by thymidylate synthase: SERRSCBI_19095.
5. dTMP => dTDP. ATP + dTMP <=> ADP + dTDP (R02094, EC 2.7.4.9). Catalysed by dTMP kinase: tmk (SERRSCBI_08990).
6. dTDP <=> dTTP. ATP + dTDP <=> ADP + dTTP (R02093, EC 2.7.4.6). Catalysed by nucleoside-diphosphate kinase: ndk.

Guanine ribonucleotide biosynthesis, IMP => GDP,GTP (module M00050, complete in this genome)
1. IMP => Xanthosine 5'-phosphate. IMP + NAD+ + H2O <=> Xanthosine 5'-phosphate + NADH + H+ (R01130, EC 1.1.1.205). Catalysed by IMP dehydrogenase: SERRSCBI_18020.
2. Xanthosine 5'-phosphate => GMP. ATP + Xanthosine 5'-phosphate + Ammonia <=> AMP + Diphosphate + GMP (R01230, EC 6.3.5.2). Catalysed by GMP synthase (glutamine-hydrolysing): SERRSCBI_12055, guaA (SERRSCBI_18015), SERRSCBI_20620. Alternatively: ATP + Xanthosine 5'-phosphate + L-Glutamine + H2O <=> AMP + Diphosphate + GMP + L-Glutamate (R01231, EC 6.3.5.2). Catalysed by GMP synthase (glutamine-hydrolysing): SERRSCBI_12055, guaA, SERRSCBI_20620.
3. GMP <=> GDP. ATP + GMP <=> ADP + GDP (R00332, EC 2.7.4.8). Catalysed by guanylate kinase: gmk (SERRSCBI_23195).
4. GDP <=> GTP. ATP + GDP <=> ADP + GTP (R00330, EC 2.7.4.6). Catalysed by nucleoside-diphosphate kinase: ndk.

Pyrimidine ribonucleotide biosynthesis, UMP => UDP/UTP,CDP/CTP (module M00052, complete in this genome)
1. UMP <=> UDP. ATP + UMP <=> ADP + UDP (R00158, EC 2.7.4.22). Catalysed by uridylate kinase: pyrH (SERRSCBI_18915).
2. UDP <=> UTP. ATP + UDP <=> ADP + UTP (R00156, EC 2.7.4.6). Catalysed by nucleoside-diphosphate kinase: ndk.
3. UTP => CTP. ATP + UTP + Ammonia <=> ADP + Orthophosphate + CTP (R00571, EC 6.3.4.2). Catalysed by CTP synthase: pyrG (SERRSCBI_03605). Alternatively: ATP + UTP + L-Glutamine + H2O <=> ADP + Orthophosphate + CTP + L-Glutamate (R00573, EC 6.3.4.2). Catalysed by CTP synthase: pyrG.
4. CTP <=> CDP. ATP + CDP <=> ADP + CTP (R00570, EC 2.7.4.6). Catalysed by nucleoside-diphosphate kinase: ndk.

Adenine ribonucleotide biosynthesis, IMP => ADP,ATP (module M00049, complete in this genome)
1. IMP => N6-(1,2-Dicarboxyethyl)-AMP. GTP + IMP + L-Aspartate <=> GDP + Orthophosphate + N6-(1,2-Dicarboxyethyl)-AMP (R01135, EC 6.3.4.4). Catalysed by adenylosuccinate synthase: SERRSCBI_01720.
2. N6-(1,2-Dicarboxyethyl)-AMP => AMP. N6-(1,2-Dicarboxyethyl)-AMP <=> Fumarate + AMP (R01083, EC 4.3.2.2). Catalysed by adenylosuccinate lyase: SERRSCBI_09600.
3. AMP <=> ADP. ATP + AMP <=> 2 ADP (R00127, EC 2.7.4.3). Catalysed by adenylate kinase: adk (SERRSCBI_05100).
4. ADP <=> ATP. ATP + NDP <=> ADP + Nucleoside triphosphate (R00331, EC 2.7.4.6). Catalysed by nucleoside-diphosphate kinase: ndk.

Adenine ribonucleotide degradation, AMP => Urate (module M00958, partly present)
1. AMP => IMP. Reaction R00181.
2. IMP => Inosine. IMP + H2O <=> Inosine + Orthophosphate (R01126, EC 3.1.3.5). Catalysed by 5'-nucleotidase: SERRSCBI_05625; 5'/3'-nucleotidase: surE (SERRSCBI_03745); 5'-nucleotidase / UDP-sugar diphosphatase: ushA (SERRSCBI_05140).
3. From the substrate of step 1: AMP => Adenosine. AMP + H2O <=> Adenosine + Orthophosphate (R00183, EC 3.1.3.5). Catalysed by 5'-nucleotidase: SERRSCBI_05625; 5'/3'-nucleotidase: surE; 5'-nucleotidase / UDP-sugar diphosphatase: ushA.
4. Adenosine => Inosine. Adenosine + H2O <=> Inosine + Ammonia (R01560, EC 3.5.4.4). Catalysed by adenosine deaminase: SERRSCBI_10710; purine-nucleoside/S-methyl-5'-thioadenosine phosphorylase / adenosine deaminase: SERRSCBI_03960.
5. Inosine <=> Hypoxanthine. Inosine + Orthophosphate <=> Hypoxanthine + alpha-D-Ribose 1-phosphate (R01863, EC 2.4.2.1). Catalysed by purine-nucleoside phosphorylase: SERRSCBI_20355; purine-nucleoside phosphorylase: SERRSCBI_02955; purine-nucleoside/S-methyl-5'-thioadenosine phosphorylase / adenosine deaminase: SERRSCBI_03960; purine/pyrimidine-nucleoside phosphorylase: SERRSCBI_04545.
6. Hypoxanthine => Xanthine. Reaction R01768 or R01769.
7. Xanthine => Urate. Reaction R02103 or R02107.

Guanine ribonucleotide degradation, GMP => Urate (module M00959, partly present)
1. GMP => Guanosine. GMP + H2O <=> Guanosine + Orthophosphate (R01227, EC 3.1.3.5). Catalysed by 5'-nucleotidase: SERRSCBI_05625; 5'/3'-nucleotidase: surE; 5'-nucleotidase / UDP-sugar diphosphatase: ushA.
2. Guanosine <=> Guanine. Guanosine + Orthophosphate <=> Guanine + alpha-D-Ribose 1-phosphate (R02147, EC 2.4.2.1). Catalysed by purine-nucleoside phosphorylase: SERRSCBI_20355; purine-nucleoside phosphorylase: SERRSCBI_02955; purine-nucleoside/S-methyl-5'-thioadenosine phosphorylase / adenosine deaminase: SERRSCBI_03960; purine/pyrimidine-nucleoside phosphorylase: SERRSCBI_04545.
3. Guanine => Xanthine. Guanine + H2O <=> Xanthine + Ammonia (R01676, EC 3.5.4.3). Catalysed by guanine deaminase: SERRSCBI_10915.
4. Xanthine => Urate. Reaction R02103 or R02107.

Further reactions
- AMP => Adenine. AMP + H2O <=> Adenine + D-Ribose 5-phosphate (R00182, EC 3.2.2.4). Catalysed by AMP nucleosidase: SERRSCBI_15370; pyrimidine/purine-5'-nucleotide nucleosidase: SERRSCBI_18990.
- Adenine <=> AMP. AMP + Diphosphate <=> Adenine + 5-Phospho-alpha-D-ribose 1-diphosphate (R00190, EC 2.4.2.7). Catalysed by adenine phosphoribosyltransferase: SERRSCBI_05075.
- Hypoxanthine => IMP. IMP + Diphosphate <=> Hypoxanthine + 5-Phospho-alpha-D-ribose 1-diphosphate (R01132, EC 2.4.2.8). Catalysed by hypoxanthine phosphoribosyltransferase: SERRSCBI_19970.
- GMP => IMP. IMP + Ammonia + NADP+ <=> GMP + NADPH + H+ (R01134, EC 1.7.1.7). Catalysed by GMP reductase: SERRSCBI_03505.
- dGTP => Deoxyguanosine. dGTP + H2O <=> Deoxyguanosine + Triphosphate (R01856, EC 3.1.5.1). Catalysed by dGTPase: dgt (SERRSCBI_03575), SERRSCBI_10920.
- dGMP => Deoxyguanosine. dGMP + H2O <=> Deoxyguanosine + Orthophosphate (R01968, EC 3.1.3.5, 3.1.3.89). Catalysed by 5'-nucleotidase: SERRSCBI_05625; 5'/3'-nucleotidase: surE; 5'-deoxynucleotidase: SERRSCBI_16580; 5'-nucleotidase / UDP-sugar diphosphatase: ushA.
- Deoxyguanosine <=> Guanine. Deoxyguanosine + Orthophosphate <=> Guanine + 2-Deoxy-D-ribose 1-phosphate (R01969, EC 2.4.2.1). Catalysed by purine-nucleoside phosphorylase: SERRSCBI_20355; purine-nucleoside phosphorylase: SERRSCBI_02955.
- Guanine => GMP. GMP + Diphosphate <=> Guanine + 5-Phospho-alpha-D-ribose 1-diphosphate (R01229, EC 2.4.2.22, 2.4.2.8). Catalysed by hypoxanthine phosphoribosyltransferase: SERRSCBI_19970; xanthine phosphoribosyltransferase: SERRSCBI_04250.
- dGMP <=> dGDP. ATP + dGMP <=> ADP + dGDP (R02090, EC 2.7.4.8). Catalysed by guanylate kinase: gmk.
- CMP => Cytosine. CMP + H2O <=> Cytosine + D-Ribose 5-phosphate (R00510, EC 3.2.2.10). Catalysed by pyrimidine/purine-5'-nucleotide nucleosidase: SERRSCBI_18990.
- Cytosine => Uracil. Cytosine + H2O <=> Uracil + Ammonia (R00974, EC 3.5.4.1). Catalysed by cytosine/creatinine deaminase: SERRSCBI_22000.
- Uracil => UMP. UMP + Diphosphate <=> Uracil + 5-Phospho-alpha-D-ribose 1-diphosphate (R00966, EC 2.4.2.9). Catalysed by uracil phosphoribosyltransferase: upp (SERRSCBI_17675).
- UMP => Uridine. UMP + H2O <=> Uridine + Orthophosphate (R00963, EC 3.1.3.5). Catalysed by 5'-nucleotidase: SERRSCBI_05625; 5'/3'-nucleotidase: surE; 5'-nucleotidase / UDP-sugar diphosphatase: ushA.
- Uridine => UMP. ATP + Uridine <=> ADP + UMP (R00964, EC 2.7.1.48). Catalysed by uridine kinase: SERRSCBI_07375.
- UMP => Uracil. UMP + H2O <=> Uracil + D-Ribose 5-phosphate (R12955, EC 3.2.2.10). Catalysed by pyrimidine/purine-5'-nucleotide nucleosidase: SERRSCBI_18990.
- Uridine => UMP. GTP + Uridine <=> GDP + UMP (R00968, EC 2.7.1.48). Catalysed by uridine kinase: SERRSCBI_07375.
- Uridine => Uracil. Uridine + H2O <=> Uracil + D-Ribose (R01080, EC 3.2.2.3). Catalysed by pyrimidine-specific ribonucleoside hydrolase: rihA (SERRSCBI_05555); inosine/uridine nucleosidase: SERRSCBI_21065.
- Uridine <=> Uracil. Uridine + Orthophosphate <=> Uracil + alpha-D-Ribose 1-phosphate (R01876, EC 2.4.2.2, 2.4.2.3). Catalysed by uridine phosphorylase: SERRSCBI_01085; purine/pyrimidine-nucleoside phosphorylase: SERRSCBI_04545.
- CMP => Cytidine. CMP + H2O <=> Cytidine + Orthophosphate (R00511, EC 3.1.3.5). Catalysed by 5'-nucleotidase: SERRSCBI_05625; 5'/3'-nucleotidase: surE; 5'-nucleotidase / UDP-sugar diphosphatase: ushA.
- Cytidine => CMP. ATP + Cytidine <=> ADP + CMP (R00513, EC 2.7.1.48). Catalysed by uridine kinase: SERRSCBI_07375.
- CMP <=> CDP. ATP + CMP <=> ADP + CDP (R00512, EC 2.7.4.25). Catalysed by CMP/dCMP kinase: cmk (SERRSCBI_08135).
- Cytidine => CMP. GTP + Cytidine <=> GDP + CMP (R00517, EC 2.7.1.48). Catalysed by uridine kinase: SERRSCBI_07375.
- Cytidine => Uridine. Cytidine + H2O <=> Uridine + Ammonia (R01878, EC 3.5.4.5). Catalysed by cytidine deaminase: SERRSCBI_07335.
- Cytidine => Cytosine. Cytidine + H2O <=> Cytosine + D-Ribose (R02137, EC 3.2.2.8). Catalysed by pyrimidine-specific ribonucleoside hydrolase: rihA.
- Cytidine <=> Cytosine. Cytidine + Orthophosphate <=> Cytosine + alpha-D-Ribose 1-phosphate (R02296, EC 2.4.2.2). Catalysed by purine/pyrimidine-nucleoside phosphorylase: SERRSCBI_04545.
- dCTP => dCMP. dCTP + H2O <=> dCMP + Diphosphate (R01668, EC 3.6.1.65). Catalysed by (d)CTP diphosphatase: SERRSCBI_12815.
- dUMP => dUDP. ATP + dUMP <=> ADP + dUDP (R02098, EC 2.7.4.9). Catalysed by dTMP kinase: tmk.
- dUMP => Deoxyuridine. dUMP + H2O <=> Deoxyuridine + Orthophosphate (R02102, EC 3.1.3.5, 3.1.3.89). Catalysed by 5'-nucleotidase: SERRSCBI_05625; 5'/3'-nucleotidase: surE; 5'-deoxynucleotidase: SERRSCBI_16580; 5'-nucleotidase / UDP-sugar diphosphatase: ushA.
- Deoxyuridine => dUMP. ATP + Deoxyuridine <=> ADP + dUMP (R02099, EC 2.7.1.21). Catalysed by thymidine kinase: SERRSCBI_12760.
- dCMP => Deoxycytidine. dCMP + H2O <=> Deoxycytidine + Orthophosphate (R01664, EC 3.1.3.5, 3.1.3.89). Catalysed by 5'-nucleotidase: SERRSCBI_05625; 5'/3'-nucleotidase: surE; 5'-deoxynucleotidase: SERRSCBI_16580; 5'-nucleotidase / UDP-sugar diphosphatase: ushA.
- dCMP <=> dCDP. ATP + dCMP <=> ADP + dCDP (R01665, EC 2.7.4.25). Catalysed by CMP/dCMP kinase: cmk.
- Deoxycytidine => Deoxyuridine. Deoxycytidine + H2O <=> Deoxyuridine + Ammonia (R02485, EC 3.5.4.5). Catalysed by cytidine deaminase: SERRSCBI_07335.
- dCTP => dUTP. dCTP + H2O <=> dUTP + Ammonia (R02325, EC 3.5.4.13). Catalysed by dCTP deaminase: dcd (SERRSCBI_07380).
- dTMP => Thymidine. dTMP + H2O <=> Thymidine + Orthophosphate (R01569, EC 3.1.3.5, 3.1.3.89). Catalysed by 5'-nucleotidase: SERRSCBI_05625; 5'/3'-nucleotidase: surE; 5'-deoxynucleotidase: SERRSCBI_16580; 5'-nucleotidase / UDP-sugar diphosphatase: ushA.
- Thymidine => dTMP. ATP + Thymidine <=> ADP + dTMP (R01567, EC 2.7.1.21). Catalysed by thymidine kinase: SERRSCBI_12760.
- dTMP => Thymine. dTMP + H2O <=> Thymine + 2-Deoxy-D-ribose 1-phosphate (R12956, EC 3.2.2.10). Catalysed by pyrimidine/purine-5'-nucleotide nucleosidase: SERRSCBI_18990.
- Thymidine <=> Thymine. Thymidine + Orthophosphate <=> Thymine + 2-Deoxy-D-ribose 1-phosphate (R01570, EC 2.4.2.2, 2.4.2.4). Catalysed by thymidine phosphorylase: deoA (SERRSCBI_02945); purine/pyrimidine-nucleoside phosphorylase: SERRSCBI_04545.
- dTTP => dTMP. dTTP + H2O <=> dTMP + Diphosphate (R11323, EC 3.6.1.9). Catalysed by nucleoside triphosphate diphosphatase: mazG (SERRSCBI_03600).
- Inosine <=> IMP. ATP + Inosine <=> ADP + IMP (R01131, EC 2.7.1.73). Catalysed by inosine kinase: SERRSCBI_05125.
- Inosine => Hypoxanthine. Inosine + H2O <=> Hypoxanthine + D-Ribose (R01770, EC 3.2.2.2). Catalysed by inosine/uridine nucleosidase: SERRSCBI_21065.
- Adenosine <=> Adenine. Adenosine + Orthophosphate <=> Adenine + alpha-D-Ribose 1-phosphate (R01561, EC 2.4.2.1). Catalysed by purine-nucleoside phosphorylase: SERRSCBI_20355; purine-nucleoside phosphorylase: SERRSCBI_02955; purine-nucleoside/S-methyl-5'-thioadenosine phosphorylase / adenosine deaminase: SERRSCBI_03960; purine/pyrimidine-nucleoside phosphorylase: SERRSCBI_04545.
- Xanthine => Xanthosine 5'-phosphate. Xanthosine 5'-phosphate + Diphosphate <=> Xanthine + 5-Phospho-alpha-D-ribose 1-diphosphate (R02142, EC 2.4.2.22, 2.4.2.8). Catalysed by hypoxanthine phosphoribosyltransferase: SERRSCBI_19970; xanthine phosphoribosyltransferase: SERRSCBI_04250.
- Xanthosine 5'-phosphate => Xanthosine. Xanthosine 5'-phosphate + H2O <=> Xanthosine + Orthophosphate (R02719, EC 3.1.3.5). Catalysed by 5'-nucleotidase: SERRSCBI_05625; 5'/3'-nucleotidase: surE; 5'-nucleotidase / UDP-sugar diphosphatase: ushA.
- Xanthosine <=> Xanthine. Xanthosine + Orthophosphate <=> Xanthine + alpha-D-Ribose 1-phosphate (R02297, EC 2.4.2.1). Catalysed by purine-nucleoside phosphorylase: SERRSCBI_20355; purine-nucleoside phosphorylase: SERRSCBI_02955; purine/pyrimidine-nucleoside phosphorylase: SERRSCBI_04545.
- ATP => AMP. ATP + H2O <=> AMP + Diphosphate (R00087, EC 3.6.1.9). Catalysed by nucleoside triphosphate diphosphatase: mazG.
- ATP => dATP. ATP + Formate <=> dATP + CO2 + H2O (R11634, EC 1.1.98.6). Catalysed by ribonucleoside-triphosphate reductase (formate): SERRSCBI_02190.
- GTP => GMP. GTP + H2O <=> GMP + Diphosphate (R00426, EC 3.6.1.9). Catalysed by nucleoside triphosphate diphosphatase: mazG.
- GTP => dGTP. GTP + Formate <=> dGTP + CO2 + H2O (R11633, EC 1.1.98.6). Catalysed by ribonucleoside-triphosphate reductase (formate): SERRSCBI_02190.
- UTP => UMP. UTP + H2O <=> UMP + Diphosphate (R00662, EC 3.6.1.9). Catalysed by nucleoside triphosphate diphosphatase: mazG.
- UTP => dUTP. UTP + Formate <=> dUTP + CO2 + H2O (R11635, EC 1.1.98.6). Catalysed by ribonucleoside-triphosphate reductase (formate): SERRSCBI_02190.
- CTP => CMP. CTP + H2O <=> CMP + Diphosphate (R00515, EC 3.6.1.65, 3.6.1.9). Catalysed by nucleoside triphosphate diphosphatase: mazG; (d)CTP diphosphatase: SERRSCBI_12815.
- CTP => dCTP. CTP + Formate <=> dCTP + CO2 + H2O (R11636, EC 1.1.98.6). Catalysed by ribonucleoside-triphosphate reductase (formate): SERRSCBI_02190.
- Guanosine <=> GMP. ATP + Guanosine <=> ADP + GMP (R01228, EC 2.7.1.73). Catalysed by inosine kinase: SERRSCBI_05125.
- XTP => Xanthosine 5'-phosphate. XTP + H2O <=> Xanthosine 5'-phosphate + Diphosphate (R02720, EC 3.6.1.66). Catalysed by XTP/dITP diphosphohydrolase: SERRSCBI_20120.
- dIDP <=> dITP. ATP + dIDP <=> ADP + dITP (R03530, EC 2.7.4.6). Catalysed by nucleoside-diphosphate kinase: ndk.
- dITP => 2'-Deoxyinosine 5'-phosphate. dITP + H2O <=> 2'-Deoxyinosine 5'-phosphate + Diphosphate (R03531, EC 3.6.1.66). Catalysed by XTP/dITP diphosphohydrolase: SERRSCBI_20120.
- 2'-Deoxyinosine 5'-phosphate => Deoxyinosine. 2'-Deoxyinosine 5'-phosphate + H2O <=> Deoxyinosine + Orthophosphate (R12958, EC 3.1.3.5, 3.1.3.89). Catalysed by 5'-nucleotidase: SERRSCBI_05625; 5'/3'-nucleotidase: surE; 5'-deoxynucleotidase: SERRSCBI_16580; 5'-nucleotidase / UDP-sugar diphosphatase: ushA.
- Deoxyinosine <=> Hypoxanthine. Deoxyinosine + Orthophosphate <=> Hypoxanthine + 2-Deoxy-D-ribose 1-phosphate (R02748, EC 2.4.2.1). Catalysed by purine-nucleoside phosphorylase: SERRSCBI_20355; purine-nucleoside phosphorylase: SERRSCBI_02955.
- XTP => XDP. XTP + H2O <=> XDP + Orthophosphate (R12589, EC 3.6.1.73). Catalysed by inosine/xanthosine triphosphatase: SERRSCBI_03030.
- ITP => IDP. ITP + H2O <=> IDP + Orthophosphate (R00719, EC 3.6.1.73). Catalysed by inosine/xanthosine triphosphatase: SERRSCBI_03030.
- IDP <=> ITP. ATP + IDP <=> ADP + ITP (R00722, EC 2.7.4.6). Catalysed by nucleoside-diphosphate kinase: ndk.
- dAMP <=> dADP. ATP + dAMP <=> ADP + dADP (R01547, EC 2.7.4.3). Catalysed by adenylate kinase: adk.
- dAMP => Deoxyadenosine. dAMP + H2O <=> Deoxyadenosine + Orthophosphate (R02088, EC 3.1.3.5, 3.1.3.89). Catalysed by 5'-nucleotidase: SERRSCBI_05625; 5'/3'-nucleotidase: surE; 5'-deoxynucleotidase: SERRSCBI_16580; 5'-nucleotidase / UDP-sugar diphosphatase: ushA.
- Deoxyadenosine => Deoxyinosine. Deoxyadenosine + H2O <=> Deoxyinosine + Ammonia (R02556, EC 3.5.4.4). Catalysed by adenosine deaminase: SERRSCBI_10710.
- Deoxyadenosine <=> Adenine. Deoxyadenosine + Orthophosphate <=> Adenine + 2-Deoxy-D-ribose 1-phosphate (R02557, EC 2.4.2.1). Catalysed by purine-nucleoside phosphorylase: SERRSCBI_20355; purine-nucleoside phosphorylase: SERRSCBI_02955.

Modules complete in this genome
- Adenine ribonucleotide biosynthesis, IMP => ADP,ATP (M00049)
- Guanine ribonucleotide biosynthesis, IMP => GDP,GTP (M00050)
- Pyrimidine ribonucleotide biosynthesis, UMP => UDP/UTP,CDP/CTP (M00052)
- Deoxyribonucleotide biosynthesis, ADP/GDP/CDP/UDP => dATP/dGTP/dCTP/dUTP (M00053)
- Pyrimidine deoxyribonucleotide biosynthesis, UDP => dTTP (M00938)
